AGORA2 Escherichia coli TW09109: Cholesterol metabolism
Organism: Escherichia coli TW09109
4 reactions and 3 genes.

1. Dimethylallyltranstransferase (DMATT), EC 2.5.1.1
   Dimethylallyl diphosphate + Isopentenyl diphosphate → Geranyl diphosphate + Diphosphate  (cytosol)
   Genes: ECTW09109_RS05410 and unknown gene and ECTW09109_RS22200 and unknown gene

2. Geranyltranstransferase (GRTT), EC 2.5.1.10
   Geranyl diphosphate + Isopentenyl diphosphate → Farnesyl diphosphate + Diphosphate  (cytosol)
   Genes: ECTW09109_RS05410 and unknown gene and ECTW09109_RS22200 and unknown gene

3. Farnesyltranstransferase (FRTT), EC 2.5.1.29
   Farnesyl diphosphate + Isopentenyl diphosphate → 2-trans,6-trans,10-trans-geranylgeranyl diphosphate(3-) + Diphosphate  (cytosol)
   Genes: ECTW09109_RS05410

4. Farnesyltranstransferase (Trans, Trans, Cis-Geranylgeranyl Diphosphate-Generating) (FT), EC 2.5.1.-
   Farnesyl diphosphate + Isopentenyl diphosphate → Diphosphate + trans,trans,cis-Geranylgeranyl diphosphate  (cytosol)
   Genes: ECTW09109_RS23510

Genes: ECTW09109_RS05410, ECTW09109_RS22200, ECTW09109_RS23510